Riboflavin metabolism in Lactiplantibacillus plantarum
Subsystem of Lactobacillus plantarum strain SF15C (Tjmoutinho/Lactobacillus), a genome-scale metabolic model of Lactiplantibacillus plantarum. It holds 8 reactions and 6 genes.
The model file names no subsystems; reactions are grouped by the subsystem or pathway that their identifiers have in BiGG, VMH, KEGG or MetaCyc, so a group may be only a fragment of its pathway.

- D-Ribulose5-phosphate => Formate + H+ + 3-4-dihydroxy-2-butanone4-phosphate in the cytosol. D-ribulose 5-phosphate formate-lyase (L-3,4-dihydroxybutan-2-one 4-phosphate-forming) (EC 4.1.99.12), encoded by 1590_._595_._peg_._1759 and 1590_._595_._peg_._1759.
- 4--1-D-Ribitylamino-5-aminouracil + 3-4-dihydroxy-2-butanone4-phosphate <=> 2 H2O + Phosphate + H+ + 6-7-Dimethyl-8--1-D-ribityllumazine in the cytosol. 5-amino-6-(D-ribitylamino)uracil butanedionetransferase (EC 2.5.1.78), encoded by 1590_._595_._peg_._1760.
- H+ + 2 6-7-Dimethyl-8--1-D-ribityllumazine => Riboflavin + 4--1-D-Ribitylamino-5-aminouracil in the cytosol. 6,7-Dimethyl-8-(1-D-ribityl)lumazine:6,7-dimethyl-8-(1-D-ribityl)lumazine 2,3-butanediyltransferase (EC 2.5.1.9), encoded by 1590_._595_._peg_._1758.
- ATP + Riboflavin <=> ADP + FMN + H+ in the cytosol. ATP:riboflavin 5'-phosphotransferase (EC 2.7.1.26), encoded by (1590_._595_._peg_._466 or 1590_._595_._peg_._793) and (1590_._595_._peg_._466 or 1590_._595_._peg_._793).
- ATP + FMN => PPi + FAD in the cytosol. ATP:FMN adenylyltransferase (EC 2.7.7.2), encoded by (1590_._595_._peg_._466 or 1590_._595_._peg_._793) and (1590_._595_._peg_._466 or 1590_._595_._peg_._793).
- 3 H2O + GTP => PPi + Formate + 3 H+ + 2,5-Diamino-6-(5'-phosphoribosylamino)-4-pyrimidineone in the cytosol. GTP 7,8-8,9-dihydrolase (diphosphate-forming) (EC 3.5.4.25), encoded by 1590_._595_._peg_._1759.
- H2O + H+ + 2,5-Diamino-6-(5'-phosphoribosylamino)-4-pyrimidineone => NH3 + 5-Amino-6--5-phosphoribosylaminouracil in the cytosol. 2,5-Diamino-6-hydroxy-4-(5-phosphoribosylamino)-pyrimidine 2-aminohydrolase (EC 3.5.4.26), encoded by 1590_._595_._peg_._1757 and 1590_._595_._peg_._1757.
- NADP + 5-Amino-6--5-phosphoribitylaminouracil <=> NADPH + H+ + 5-Amino-6--5-phosphoribosylaminouracil in the cytosol. 5-amino-6-(5-phosphoribitylamino)uracil:NADP+ 1'-oxidoreductase (EC 1.1.1.193), encoded by 1590_._595_._peg_._1757 or 1590_._595_._peg_._1757.

Genes: 1590_._595_._peg_._1759, 1590_._595_._peg_._466, 1590_._595_._peg_._793, 1590_._595_._peg_._1760, 1590_._595_._peg_._1758, 1590_._595_._peg_._1757